SRR9220025.asm1 (Gibbons-Lab/2021_microbiome_course_data): Transport, Inner Membrane (part 1 of 2)
Organism: an organism or community that the file does not name
173 reactions and 122 genes.
The model file names no subsystems; reactions are grouped by the subsystem or pathway that their identifiers have in BiGG, VMH, KEGG or MetaCyc, so a group may be only a fragment of its pathway.

1. 1,2 diacylglycerol transport via flipping (periplasm to cytoplasm, n-C14:0) (12DGR140tipp)
   1,2-Diacyl-sn-glycerol (ditetradecanoyl, n-C14:0) [periplasm] => 1,2-Diacyl-sn-glycerol (ditetradecanoyl, n-C14:0) [cytosol]
   MetaNetX MNXR94676

2. 1,2 diacylglycerol transport via flipping (periplasm to cytoplasm, n-C14:1) (12DGR141tipp)
   1,2-Diacyl-sn-glycerol (ditetradec-7-enoyl, n-C14:1) [periplasm] => 1,2-Diacyl-sn-glycerol (ditetradec-7-enoyl, n-C14:1) [cytosol]
   MetaNetX MNXR94677

3. 1,2 diacylglycerol transport via flipping (periplasm to cytoplasm, n-C16:0) (12DGR160tipp)
   1,2-Diacyl-sn-glycerol (dihexadecanoyl, n-C16:0) [periplasm] => 1,2-Diacyl-sn-glycerol (dihexadecanoyl, n-C16:0) [cytosol]
   MetaNetX MNXR94678

4. 1,2 diacylglycerol transport via flipping (periplasm to cytoplasm, n-C16:1) (12DGR161tipp)
   1,2-Diacyl-sn-glycerol (dihexadec-9-enoyl, n-C16:1) [periplasm] => 1,2-Diacyl-sn-glycerol (dihexadec-9-enoyl, n-C16:1) [cytosol]
   MetaNetX MNXR94679

5. 1,2 diacylglycerol transport via flipping (periplasm to cytoplasm, n-C18:0) (12DGR180tipp)
   1,2-Diacyl-sn-glycerol (dioctadecanoyl, n-C18:0) [periplasm] => 1,2-Diacyl-sn-glycerol (dioctadecanoyl, n-C18:0) [cytosol]
   MetaNetX MNXR94680

6. 1,2 diacylglycerol transport via flipping (periplasm to cytoplasm, n-C18:1) (12DGR181tipp)
   1,2-Diacyl-sn-glycerol (dioctadec-11-enoyl, n-C18:1) [periplasm] => 1,2-Diacyl-sn-glycerol (dioctadec-11-enoyl, n-C18:1) [cytosol]
   MetaNetX MNXR94681

7. 2-Acyl-sn-glycero-3-phosphatidate (n-C12:0) transporter via facilitated diffusion (periplasm) (2AGPA120tipp)
   2-dodecanoyl-sn-glycerol 3-phosphate [periplasm] => 2-dodecanoyl-sn-glycerol 3-phosphate [cytosol]
   MetaNetX MNXR94743

8. 2-Acyl-sn-glycero-3-phosphoethanolamine (n-C12:0) transporter via facilitated diffusion (periplasm) (2AGPE120tipp)
   2-Acyl-sn-glycero-3-phosphoethanolamine (n-C12:0) [periplasm] => 2-Acyl-sn-glycero-3-phosphoethanolamine (n-C12:0) [cytosol]
   MetaNetX MNXR94750

9. 2-Acyl-sn-glycero-3-phosphoethanolamine (n-C14:1) transporter via facilitated diffusion (periplasm) (2AGPE141tipp)
   2-Acyl-sn-glycero-3-phosphoethanolamine (n-C14:1) [periplasm] => 2-Acyl-sn-glycero-3-phosphoethanolamine (n-C14:1) [cytosol]
   MetaNetX MNXR94752

10. N-Acetyl-D-glucosamine transport via PEP:Pyr PTS  (periplasm) (ACGAptspp)
   N-Acetyl-D-glucosamine [periplasm] + Phosphoenolpyruvate [cytosol] => N-Acetyl-D-glucosamine 6-phosphate [cytosol] + Pyruvate [cytosol]
   Genes: (k141_53_86 and k141_7_7) or (k141_53_86 and k141_7_7 and k141_7_8)
   MetaNetX MNXR95253

11. N-acetyl-D-mannosamine transport via PTS  (periplasm) (ACMANAptspp)
   N-Acetyl-D-mannosamine [periplasm] + Phosphoenolpyruvate [cytosol] => N-Acetyl-D-mannosamine 6-phosphate [cytosol] + Pyruvate [cytosol]
   Genes: (k141_35_29 and k141_35_30 and k141_35_31 and k141_7_7) or (k141_35_29 and k141_35_30 and k141_35_31 and k141_7_7 and k141_7_8)
   MetaNetX MNXR95275

12. N-acetylmuramate transport via PEP:Pyr PTS (periplasm) (ACMUMptspp)
   N-Acetylmuramate [periplasm] + Phosphoenolpyruvate [cytosol] => N-acetylmuramate 6-phosphate [cytosol] + Pyruvate [cytosol]
   Genes: (k141_7_7 and k141_7_8) or (k141_40_30 and k141_7_7 and k141_7_8)
   MetaNetX MNXR95278

13. Adenine transport via proton symport (reversible) (periplasm) (ADEt2rpp)
   Adenine [periplasm] + H+ [periplasm] => Adenine [cytosol] + H+ [cytosol]
   Genes: k141_28_27 or k141_30_67
   Rhea 28719, 28720; MetaNetX MNXR95446

14. Adenosine transport in via proton symport (periplasm) (ADNt2pp)
   Adenosine [periplasm] + H+ [periplasm] => Adenosine [cytosol] + H+ [cytosol]
   Genes: k141_50_148
   Rhea 29987, 29988; MetaNetX MNXR95461

15. D-alanyl-D-alanine (DalaDala) transport via ABC system (periplasm) (ALAALAabcpp)
   D-Alanyl-D-alanine [periplasm] + ATP [cytosol] + H2O [cytosol] => ADP [cytosol] + D-Alanyl-D-alanine [cytosol] + H+ [cytosol] + Phosphate [cytosol]
   Genes: k141_35_94 or (k141_4_72 and k141_4_73 and k141_53_33) or (k141_4_71 and k141_4_73 and k141_4_74 and k141_53_34) or (k141_4_72 and k141_4_73 and k141_4_74 and k141_53_33) or (k141_4_73 and k141_4_76 and k141_53_33 and k141_53_34) or (k141_4_72 and k141_4_73 and k141_4_74 and k141_4_76 and k141_53_33) or (k141_4_73 and k141_4_74 and k141_4_76 and k141_53_33 and k141_53_34)
   MetaNetX MNXR95677

16. D-allose transport via ABC system (periplasm) (ALLabcpp)
   D-Allose [periplasm] + ATP [cytosol] + H2O [cytosol] => ADP [cytosol] + D-Allose [cytosol] + H+ [cytosol] + Phosphate [cytosol]
   Genes: k141_53_100
   MetaNetX MNXR95775

17. Arbutin transport via PEP:Pyr PTS (periplasm) (ARBTptspp)
   Arbutin [periplasm] + Phosphoenolpyruvate [cytosol] => Arbutin 6-phosphate [cytosol] + Pyruvate [cytosol]
   Genes: (k141_10_149 and k141_7_7 and k141_7_8) or (k141_7_7 and k141_7_8 and k141_9_185)
   Rhea 34943, 34944; MetaNetX MNXR95932

18. L-arginine transport via ABC system (periplasm) (ARGabcpp), EC 3.6.3.21
   L-Arginine [periplasm] + ATP [cytosol] + H2O [cytosol] => ADP [cytosol] + L-Arginine [cytosol] + H+ [cytosol] + Phosphate [cytosol]
   Genes: k141_48_17 or k141_4_82 or (k141_14_43 and k141_4_82) or (k141_26_2 and k141_26_3) or (k141_26_2 and k141_7_27) or (k141_48_16 and k141_50_8) or (k141_48_17 and k141_50_10)
   Rhea 29879, 29880; MetaNetX MNXR95952

19. Arginine/ornithine antiporter (periplasm) (ARGORNt7pp)
   L-Arginine [periplasm] + Ornithine [cytosol] <=> L-Arginine [cytosol] + Ornithine [periplasm]
   Genes: k141_40_33
   Rhea 34991, 34992; MetaNetX MNXR95946

20. Ornithine transport via ABC system (periplasm) (ORNabcpp), EC 3.6.3.21
   ATP [cytosol] + H2O [cytosol] + Ornithine [periplasm] => ADP [cytosol] + H+ [cytosol] + Ornithine [cytosol] + Phosphate [cytosol]
   Genes: k141_48_17 or (k141_48_16 and k141_50_8) or (k141_48_17 and k141_50_10) or (k141_48_16 and k141_4_82 and k141_4_83 and k141_7_27)
   Rhea 29883, 29884; MetaNetX MNXR102222

21. L lysine transport in via proton symport  periplasm (ARGt2pp)
   L-Arginine [periplasm] + H+ [periplasm] => L-Arginine [cytosol] + H+ [cytosol]
   Genes: k141_62_10

22. L-asparagine reversible transport via proton symport (periplasm) (ASNt2rpp)
   L-Asparagine [periplasm] + H+ [periplasm] => L-Asparagine [cytosol] + H+ [cytosol]
   Genes: k141_30_58
   MetaNetX MNXR96066

23. L-aspartate transport via ABC system (periplasm) (ASPabcpp), EC 3.6.3.21
   L-Aspartate [periplasm] + ATP [cytosol] + H2O [cytosol] => ADP [cytosol] + L-Aspartate [cytosol] + H+ [cytosol] + Phosphate [cytosol]
   Genes: (k141_26_2 and k141_7_27) or (k141_50_7 and k141_50_9) or (k141_50_10 and k141_50_7 and k141_50_9)
   Rhea 29039, 29040; MetaNetX MNXR96103

24. L-aspartate uptake via facillitated diffusion (ASPtpp)
   L-Aspartate [periplasm] <=> L-Aspartate [cytosol]
   Genes: k141_35_21

25. L-aspartate transport in via proton symport (periplasm) (ASPt2pp)
   L-Aspartate [periplasm] + H+ [periplasm] => L-Aspartate [cytosol] + H+ [cytosol]
   Genes: k141_55_52
   MetaNetX MNXR96106

26. Beta-alanine transport in via proton symport (periplasm) (BALAt2pp)
   Beta-Alanine [periplasm] + H+ [periplasm] => Beta-Alanine [cytosol] + H+ [cytosol]
   Genes: k141_48_18 or k141_62_32
   Rhea 29459, 29460; MetaNetX MNXR96212

27. Calcium transport via ABC system (periplasm) (CA2abcpp), EC 3.6.3.8
   ATP [cytosol] + Calcium [periplasm] + H2O [cytosol] => ADP [cytosol] + Calcium [cytosol] + H+ [cytosol] + Phosphate [cytosol]
   Genes: k141_28_16 or k141_40_9 or k141_65_30
   Rhea 18105, 18106; MetaNetX MNXR96434

28. Cellobiose transport via PEPPyr PTS (CELBpts)
   Cellobiose [extracellular space] + Phosphoenolpyruvate [cytosol] => 6-Phospho-beta-D-glucosyl-(1,4)-D-glucose [cytosol] + Pyruvate [cytosol]
   Genes: (k141_7_7 and k141_7_8) or (k141_10_149 and k141_7_7 and k141_7_8) or (k141_30_21 and k141_37_27 and k141_7_8) or (k141_37_67 and k141_7_7 and k141_7_8) or (k141_35_69 and k141_37_67 and k141_7_7 and k141_7_8) or (k141_30_21 and k141_30_40 and k141_30_42 and k141_7_7 and k141_7_8) or (k141_30_21 and k141_35_69 and k141_52_22 and k141_7_7 and k141_7_8) or (k141_30_41 and k141_35_69 and k141_37_67 and k141_7_7 and k141_7_8)
   MetaNetX MNXR96586

29. L-Cysteinylglycine (Cys-Gly) transport via ABC system (periplasm) (CGLYabcpp)
   ATP [cytosol] + Cys Gly [periplasm] + H2O [cytosol] => ADP [cytosol] + Cys Gly [cytosol] + H+ [cytosol] + Phosphate [cytosol]
   Genes: (k141_4_72 and k141_4_73 and k141_53_33) or (k141_4_71 and k141_4_73 and k141_4_74 and k141_53_34) or (k141_4_72 and k141_4_73 and k141_4_74 and k141_53_33) or (k141_4_73 and k141_4_76 and k141_53_33 and k141_53_34) or (k141_4_72 and k141_4_73 and k141_4_74 and k141_4_76 and k141_53_33) or (k141_4_73 and k141_4_74 and k141_4_76 and k141_53_33 and k141_53_34)
   MetaNetX MNXR96656

30. Chitobiose transport via PEP:Pyr PTS (periplasm) (CHTBSptspp)
   N,N'-diacetylchitobiose [periplasm] + Phosphoenolpyruvate [cytosol] => Diacetylchitobiose-6-phosphate [cytosol] + Pyruvate [cytosol]
   Genes: k141_7_8 or (k141_30_21 and k141_30_40 and k141_30_42 and k141_7_7 and k141_7_8)
   MetaNetX MNXR138170

31. CO2 transporter via diffusion (periplasm) (CO2tpp)
   CO2 [periplasm] <=> CO2 [cytosol]
   Genes: none (spontaneous)
   MetaNetX MNXR96810

32. Crotonobetaine transport via ABC system (periplasm) (CTBTabcpp)
   ATP [cytosol] + Crotonobetaine [periplasm] + H2O [cytosol] => ADP [cytosol] + Crotonobetaine [cytosol] + H+ [cytosol] + Phosphate [cytosol]
   Genes: k141_10_24 and k141_10_25
   MetaNetX MNXR96938

33. Cronobetaine outward transport (H+ antiport) (CTBTt2rpp)
   Crotonobetaine [periplasm] + H+ [periplasm] <=> Crotonobetaine [cytosol] + H+ [cytosol]
   Genes: k141_10_145
   MetaNetX MNXR96939

34. Copper transport via ABC system (periplasm) (CUabcpp), EC 3.6.3.4
   ATP [cytosol] + Copper [periplasm] + H2O [cytosol] => ADP [cytosol] + Copper [cytosol] + H+ [cytosol] + Phosphate [cytosol]
   Genes: k141_9_136 or (k141_14_94 and k141_14_95)
   Rhea 10376, 10377; MetaNetX MNXR96952

35. Cytidine transport in via proton symport (periplasm) (CYTDt2pp)
   Cytidine [periplasm] + H+ [periplasm] => Cytidine [cytosol] + H+ [cytosol]
   Genes: k141_50_148
   Rhea 29983, 29984; MetaNetX MNXR97044

36. Deoxyadenosine transport in via proton symport (periplasm) (DADNt2pp)
   Deoxyadenosine [periplasm] + H+ [periplasm] => Deoxyadenosine [cytosol] + H+ [cytosol]
   Genes: k141_50_148
   Rhea 29979, 29980; MetaNetX MNXR97080

37. D-alanine transport in via proton symport (periplasm) (DALAt2pp)
   D-Alanine [periplasm] + H+ [periplasm] => D-Alanine [cytosol] + H+ [cytosol]
   Genes: k141_48_18 or k141_62_32
   Rhea 28903, 28904; MetaNetX MNXR97135

38. Deoxycytidine transport in via proton symport (periplasm) (DCYTt2pp)
   Deoxycytidine [periplasm] + H+ [periplasm] => Deoxycytidine [cytosol] + H+ [cytosol]
   Genes: k141_50_148
   Rhea 29975, 29976; MetaNetX MNXR97209

39. D-serine transport in via proton symport (periplasm) (DSERt2pp)
   H+ [periplasm] + D-Serine [periplasm] => H+ [cytosol] + D-Serine [cytosol]
   Genes: k141_48_18 or k141_62_32
   MetaNetX MNXR97798

40. Deoxyuridine transport in via proton symport (periplasm) (DURIt2pp)
   Deoxyuridine [periplasm] + H+ [periplasm] => Deoxyuridine [cytosol] + H+ [cytosol]
   Genes: k141_50_148
   Rhea 29967, 29968; MetaNetX MNXR97820

41. Ethanolamine transport in via proton symport (ETHAt2pp)
   Ethanolamine [periplasm] + H+ [periplasm] => Ethanolamine [cytosol] + H+ [cytosol]
   Genes: k141_62_10
   MetaNetX MNXR97975

42. Iron (III) transport via ABC system (GTP) (periplasm) (FE3Gabcpp)
   Iron (Fe3+) [periplasm] + GTP [cytosol] + H2O [cytosol] => Iron (Fe3+) [cytosol] + GDP [cytosol] + H+ [cytosol] + Phosphate [cytosol]
   Genes: k141_10_21
   MetaNetX MNXR99513

43. Enterochelin transport2 via ABC system periplasm (FEENTER2tpp)
   ATP [cytosol] + Enterochelin [cytosol] + H2O [cytosol] => ADP [cytosol] + Enterochelin [periplasm] + H+ [cytosol] + Phosphate [cytosol]
   Genes: k141_10_60 or k141_9_190
   MetaNetX MNXR99542

44. Fructose transport via PEP:Pyr PTS (f6p generating) (periplasm) (FRUpts2pp)
   D-Fructose [periplasm] + Phosphoenolpyruvate [cytosol] => D-Fructose 6-phosphate [cytosol] + Pyruvate [cytosol]
   Genes: (k141_35_29 and k141_35_30 and k141_35_31 and k141_7_7) or (k141_35_29 and k141_35_30 and k141_35_31 and k141_7_7 and k141_7_8)
   MetaNetX MNXR99662

45. D-fructose transport via PEP:Pyr PTS (periplasm) (FRUptspp)
   D-Fructose [periplasm] + Phosphoenolpyruvate [cytosol] => D-Fructose 1-phosphate [cytosol] + Pyruvate [cytosol]
   Genes: (k141_37_154 and k141_7_7) or (k141_37_154 and k141_7_8) or (k141_37_154 and k141_7_7 and k141_7_8)
   MetaNetX MNXR99661

46. Fumarate transport via diffusion in (periplasm) (FUMt1pp)
   Fumarate [periplasm] <=> Fumarate [cytosol]
   Genes: k141_35_21

47. Sn-glycerol-3-phosphocholine transport via ABC system (periplasm) (G3PCabcpp)
   ATP [cytosol] + Sn-Glycero-3-phosphocholine [periplasm] + H2O [cytosol] => ADP [cytosol] + Sn-Glycero-3-phosphocholine [cytosol] + H+ [cytosol] + Phosphate [cytosol]
   Genes: (k141_4_52 and k141_62_15) or (k141_39_21 and k141_4_52 and k141_62_15) or (k141_4_52 and k141_62_15 and k141_62_17)
   MetaNetX MNXR99873

48. Sn-glycerol-3-phosphoethanolamine transport via ABC system (periplasm) (G3PEabcpp)
   ATP [cytosol] + Sn-Glycero-3-phosphoethanolamine [periplasm] + H2O [cytosol] => ADP [cytosol] + Sn-Glycero-3-phosphoethanolamine [cytosol] + H+ [cytosol] + Phosphate [cytosol]
   Genes: (k141_4_52 and k141_62_15) or (k141_39_21 and k141_4_52 and k141_62_15) or (k141_4_52 and k141_62_15 and k141_62_17)
   MetaNetX MNXR99883

49. Sn-glycerol-3-phosphoglycerol transport via ABC system (periplasm) (G3PGabcpp)
   ATP [cytosol] + Glycerophosphoglycerol [periplasm] + H2O [cytosol] => ADP [cytosol] + Glycerophosphoglycerol [cytosol] + H+ [cytosol] + Phosphate [cytosol]
   Genes: (k141_4_52 and k141_62_15) or (k141_39_21 and k141_4_52 and k141_62_15) or (k141_4_52 and k141_62_15 and k141_62_17)
   MetaNetX MNXR99885

50. Sn-glycerol-3-phosphoethanolamine transport via ABC system (periplasm) (G3PIabcpp)
   ATP [cytosol] + Sn-Glycero-3-phospho-1-inositol [periplasm] + H2O [cytosol] => ADP [cytosol] + Sn-Glycero-3-phospho-1-inositol [cytosol] + H+ [cytosol] + Phosphate [cytosol]
   Genes: (k141_4_52 and k141_62_15) or (k141_39_21 and k141_4_52 and k141_62_15) or (k141_4_52 and k141_62_15 and k141_62_17)
   MetaNetX MNXR99887

51. Sn-glycerol-3-phosphoserine transport via ABC system (periplasm) (G3PSabcpp)
   ATP [cytosol] + Glycerophosphoserine [periplasm] + H2O [cytosol] => ADP [cytosol] + Glycerophosphoserine [cytosol] + H+ [cytosol] + Phosphate [cytosol]
   Genes: (k141_4_52 and k141_62_15) or (k141_39_21 and k141_4_52 and k141_62_15) or (k141_4_52 and k141_62_15 and k141_62_17)
   MetaNetX MNXR99892

52. D-galactose transport via ABC system (periplasm) (GALabcpp), EC 3.6.3.17
   ATP [cytosol] + D-Galactose [periplasm] + H2O [cytosol] => ADP [cytosol] + D-Galactose [cytosol] + H+ [cytosol] + Phosphate [cytosol]
   Genes: k141_53_100 or k141_53_99 or (k141_10_139 and k141_53_99) or (k141_35_94 and k141_53_99)
   MetaNetX MNXR100023

53. D-glucosamine transport via PEP:Pyr PTS (periplasm) (GAMptspp)
   D-Glucosamine [periplasm] + Phosphoenolpyruvate [cytosol] => D-Glucosamine 6-phosphate [cytosol] + Pyruvate [cytosol]
   Genes: (k141_35_29 and k141_35_30 and k141_35_31 and k141_7_7) or (k141_35_29 and k141_35_30 and k141_35_31 and k141_7_7 and k141_7_8)
   MetaNetX MNXR100034

54. D-glucose transport via ABC system (periplasm) (GLCabcpp), EC 3.6.3.17
   ATP [cytosol] + D-Glucose [periplasm] + H2O [cytosol] => ADP [cytosol] + D-Glucose [cytosol] + H+ [cytosol] + Phosphate [cytosol]
   Genes: k141_53_100 or (k141_39_20 and k141_4_52)
   MetaNetX MNXR100236

55. D-glucose transport via PEP:Pyr PTS (periplasm) (GLCptspp)
   D-Glucose [periplasm] + Phosphoenolpyruvate [cytosol] => D-Glucose 6-phosphate [cytosol] + Pyruvate [cytosol]
   Genes: k141_7_7 or (k141_53_86 and k141_7_7) or (k141_7_7 and k141_7_8) or (k141_53_86 and k141_7_7 and k141_7_8) or (k141_65_102 and k141_7_7 and k141_7_8) or (k141_35_29 and k141_35_30 and k141_35_31 and k141_7_7) or (k141_35_29 and k141_35_30 and k141_35_31 and k141_7_7 and k141_7_8)
   MetaNetX MNXR100237

56. L-glutamine transport via ABC system (periplasm) (GLNabcpp), EC 3.6.3.21
   ATP [cytosol] + L-Glutamine [periplasm] + H2O [cytosol] => ADP [cytosol] + L-Glutamine [cytosol] + H+ [cytosol] + Phosphate [cytosol]
   Genes: (k141_26_2 and k141_26_3) or (k141_26_2 and k141_26_3 and k141_48_16)
   Rhea 29895, 29896; MetaNetX MNXR100258

57. 4-aminobutyrate/glutamate antiport (periplasm) (GLUABUTt7pp)
   4-Aminobutanoate [cytosol] + L-Glutamate [periplasm] <=> 4-Aminobutanoate [periplasm] + L-Glutamate [cytosol]
   Genes: k141_40_22
   Rhea 28919, 28920; MetaNetX MNXR100276

58. L-glutamate transport via ABC system (periplasm) (GLUabcpp), EC 3.6.3.21
   ATP [cytosol] + L-Glutamate [periplasm] + H2O [cytosol] => ADP [cytosol] + L-Glutamate [cytosol] + H+ [cytosol] + Phosphate [cytosol]
   Genes: (k141_26_2 and k141_7_27) or (k141_50_7 and k141_50_9) or (k141_50_10 and k141_50_7 and k141_50_9)
   Rhea 29035, 29036; MetaNetX MNXR100299

59. L-glutamate transport via proton symport, reversible (periplasm) (GLUt2rpp)
   L-Glutamate [periplasm] + H+ [periplasm] => L-Glutamate [cytosol] + H+ [cytosol]
   Genes: k141_50_8 or k141_55_52
   MetaNetX MNXR100300

60. Na+/glutamate symport (periplasm) (GLUt4pp)
   L-Glutamate [periplasm] + Sodium [periplasm] => L-Glutamate [cytosol] + Sodium [cytosol]
   Genes: k141_50_8
   Rhea 29031, 29032; MetaNetX MNXR100285

61. Sn-Glycerol 3-phosphate transport via ABC system (periplasm) (GLYC3Pabcpp), EC 3.6.3.20
   ATP [cytosol] + Glycerol 3-phosphate [periplasm] + H2O [cytosol] => ADP [cytosol] + Glycerol 3-phosphate [cytosol] + H+ [cytosol] + Phosphate [cytosol]
   Genes: (k141_4_52 and k141_62_15) or (k141_39_21 and k141_4_52 and k141_62_15) or (k141_4_52 and k141_62_15 and k141_62_17)
   Rhea 21668, 21669; MetaNetX MNXR100320

62. Glycerol transport via channel (periplasm) (GLYCtpp)
   Glycerol [cytosol] <=> Glycerol [periplasm]
   Genes: k141_55_8 (can also be spontaneous)
   Rhea 29675, 29676; MetaNetX MNXR100343

63. Guanine transport in via proton symport (periplasm) (GUAt2pp)
   Guanine [periplasm] + H+ [periplasm] => Guanine [cytosol] + H+ [cytosol]
   Genes: k141_28_27 or k141_30_67
   MetaNetX MNXR100466

64. Guanine transport via diffusion (periplasm) (GUAtpp)
   Guanine [periplasm] <=> Guanine [cytosol]
   Genes: k141_28_27 or k141_30_67
   MetaNetX MNXR100465

65. H2O transport via diffusion (periplasm) (H2Otpp)
   H2O [periplasm] <=> H2O [cytosol]
   Genes: none (spontaneous)
   Rhea 29667, 29668; MetaNetX MNXR98641

66. Mercury  Hg2  transport via diffusion  periplasm to cytoplasm (HG2tppi)
   Mercury charged 2 [periplasm] => Mercury charged 2 [cytosol]

67. L-histidine transport via ABC system (periplasm) (HISabcpp), EC 3.6.3.21
   ATP [cytosol] + H2O [cytosol] + L-Histidine [periplasm] => ADP [cytosol] + H+ [cytosol] + L-Histidine [cytosol] + Phosphate [cytosol]
   Genes: k141_48_17 or (k141_26_2 and k141_7_27) or (k141_37_94 and k141_56_16) or (k141_48_17 and k141_50_10)
   Rhea 29891, 29892; MetaNetX MNXR100644

68. L-histidine reversible transport via proton symport (periplasm) (HISt2rpp)
   H+ [periplasm] + L-Histidine [periplasm] => H+ [cytosol] + L-Histidine [cytosol]
   Genes: k141_40_18 or k141_48_18 or k141_62_32
   Rhea 37047, 37048; MetaNetX MNXR100645

69. Hypoxanthine transport in via proton symport (periplasm) (HXANt2pp)
   H+ [periplasm] + Hypoxanthine [periplasm] => H+ [cytosol] + Hypoxanthine [cytosol]
   Genes: k141_30_67
   MetaNetX MNXR100748

70. Hypoxanthine transport (periplasm) (HYXNtpp)
   Hypoxanthine [periplasm] <=> Hypoxanthine [cytosol]
   Genes: k141_30_67
   MetaNetX MNXR100749

71. Inosine transport in via proton symport (periplasm) (INSt2pp)
   H+ [periplasm] + Inosine [periplasm] => H+ [cytosol] + Inosine [cytosol]
   Genes: k141_50_148
   Rhea 29963, 29964; MetaNetX MNXR100850

72. Lactose transport via proton aniport (periplasm) (LCTSt3ipp)
   H+ [periplasm] + Lactose [cytosol] => H+ [cytosol] + Lactose [periplasm]
   Genes: k141_62_24
   Rhea 28863, 28864; MetaNetX MNXR101026

73. L-lysine transport via ABC system (periplasm) (LYSabcpp), EC 3.6.3.21
   ATP [cytosol] + H2O [cytosol] + L-Lysine [periplasm] => ADP [cytosol] + H+ [cytosol] + L-Lysine [cytosol] + Phosphate [cytosol]
   Genes: k141_48_17 or (k141_26_2 and k141_26_3) or (k141_26_2 and k141_48_16) or (k141_48_16 and k141_50_8) or (k141_48_17 and k141_50_10) or (k141_48_16 and k141_4_82 and k141_4_83 and k141_7_27)
   Rhea 29887, 29888; MetaNetX MNXR101265

74. Maltohexaose transport via ABC system (periplasm) (MALTHXabcpp)
   ATP [cytosol] + H2O [cytosol] + Maltohexaose [periplasm] => ADP [cytosol] + H+ [cytosol] + Maltohexaose [cytosol] + Phosphate [cytosol]
   Genes: k141_4_52 and k141_50_178 and k141_52_143
   MetaNetX MNXR101353

75. Maltose transport via ABC system (periplasm) (MALTabcpp), EC 3.6.3.19
   ATP [cytosol] + H2O [cytosol] + Maltose [periplasm] => ADP [cytosol] + H+ [cytosol] + Maltose [cytosol] + Phosphate [cytosol]
   Genes: k141_4_52 and k141_50_178 and k141_52_143
   Rhea 22132, 22133; MetaNetX MNXR101362

76. Maltose transport via PEP:Pyr PTS (periplasm) (MALTptspp)
   Maltose [periplasm] + Phosphoenolpyruvate [cytosol] => Maltose 6'-phosphate [cytosol] + Pyruvate [cytosol]
   Genes: k141_7_7 or (k141_7_7 and k141_7_8) or (k141_65_102 and k141_7_7 and k141_7_8)
   MetaNetX MNXR101363

77. Malate transport via proton symport (2 H) (periplasm) (MALt2_2pp)
   2 H+ [periplasm] + L-Malate [periplasm] => 2 H+ [cytosol] + L-Malate [cytosol]
   Genes: k141_17_69
   Rhea 29339, 29340; MetaNetX MNXR101370

78. 2-O-alpha-mannosyl-D-glycerate transport via PEP:Pyr PTS (periplasm) (MANGLYCptspp)
   2(alpha-D-Mannosyl)-D-glycerate [periplasm] + Phosphoenolpyruvate [cytosol] => 2(alpha-D-Mannosyl-6-phosphate)-D-glycerate [cytosol] + Pyruvate [cytosol]
   Genes: k141_17_22 and k141_7_7 and k141_7_8
   MetaNetX MNXR101394

79. D-mannose transport via PEP:Pyr PTS (periplasm) (MANptspp)
   D-Mannose [periplasm] + Phosphoenolpyruvate [cytosol] => D-Mannose 6-phosphate [cytosol] + Pyruvate [cytosol]
   Genes: (k141_35_29 and k141_35_30 and k141_35_31 and k141_7_7) or (k141_35_29 and k141_35_30 and k141_35_31 and k141_7_7 and k141_7_8)
   MetaNetX MNXR101401

80. Manganese (Mn+2) transport in via proton symport (periplasm) (MNt2pp)
   H+ [periplasm] + Manganese [periplasm] => H+ [cytosol] + Manganese [cytosol]
   Genes: k141_9_192 or (k141_62_29 and k141_62_30)
   Rhea 29007, 29008; MetaNetX MNXR101681

81. Phosphatidate transport via ABC system (n-C12:0, periplasm) (PA120abcpp)
   ATP [cytosol] + H2O [cytosol] + 1,2-didodecanoyl-sn-glycerol 3-phosphate [cytosol] => ADP [cytosol] + H+ [cytosol] + 1,2-didodecanoyl-sn-glycerol 3-phosphate [periplasm] + Phosphate [cytosol]
   Genes: k141_10_60 or k141_4_45
   MetaNetX MNXR102304

82. Phosphatidate transport via ABC system (n-C14:0, periplasm) (PA140abcpp)
   ATP [cytosol] + H2O [cytosol] + 1,2-ditetradecanoyl-sn-glycerol 3-phosphate [cytosol] => ADP [cytosol] + H+ [cytosol] + 1,2-ditetradecanoyl-sn-glycerol 3-phosphate [periplasm] + Phosphate [cytosol]
   Genes: k141_10_60
   MetaNetX MNXR102305

83. Phosphatidate transport via ABC system (n-C14:1, periplasm) (PA141abcpp)
   ATP [cytosol] + H2O [cytosol] + 1,2-ditetradec-7-enoyl-sn-glycerol 3-phosphate [cytosol] => ADP [cytosol] + H+ [cytosol] + 1,2-ditetradec-7-enoyl-sn-glycerol 3-phosphate [periplasm] + Phosphate [cytosol]
   Genes: k141_10_60
   MetaNetX MNXR102306

84. Phosphatidate transport via ABC system (n-C16:0, periplasm) (PA160abcpp)
   ATP [cytosol] + H2O [cytosol] + 1,2-dihexadecanoyl-sn-glycerol 3-phosphate [cytosol] => ADP [cytosol] + H+ [cytosol] + 1,2-dihexadecanoyl-sn-glycerol 3-phosphate [periplasm] + Phosphate [cytosol]
   Genes: k141_10_60 or k141_4_45
   MetaNetX MNXR102307